One subsystem of SRR9206066.asm1 (Gibbons-Lab/2021_microbiome_course_data), a genome-scale metabolic model of an organism or community that the file does not name: 6 reactions and 5 genes.
The model file names no subsystems; reactions are grouped by the subsystem or pathway that their identifiers have in BiGG, VMH, KEGG or MetaCyc, so a group may be only a fragment of its pathway.

1. Benzoate CoA ligase, EC 6.2.1.25
   ATP + Benzoate + CoA + 4 H+ -> AMP + Benzoyl-CoA + Diphosphate  (cytosol)
   Genes: k141_51_327

2. Benzoylsuccinyl-CoA thiolase
   CoA + 4 H+ + O-Succinylbenzoyl-CoA <-> Benzoyl-CoA + Succinyl-CoA  (cytosol)

3. Succinyl:4-hydroxybenzoate CoA transferase
   4-Hydroxybenzoate + Succinyl-CoA <-> 4 hydroxybenoyl CoA + Succinate  (cytosol)

4. 4-hydroxybenzoate--coenzyme A ligase, EC 6.2.1.27
   4-Hydroxybenzoate + ATP + CoA -> 4 hydroxybenoyl CoA + AMP + Diphosphate  (cytosol)
   Genes: k141_51_327

5. Benzylsuccinate synthase, EC 4.1.99.11
   Fumarate + Toluene <-> Benzylsuccinate  (cytosol)
   Genes: k141_43_49 and k141_43_50

6. 2-[hydroxy(phenyl)methyl]-succinyl-CoA dehydrogenase
   (Hydroxymethylphenyl)succinyl-CoA + NAD+ <-> H+ + NADH + O-Succinylbenzoyl-CoA  (cytosol)
   Genes: k141_25_7 and k141_50_76

Genes: k141_51_327, k141_43_49, k141_43_50, k141_25_7, k141_50_76

Subsystem: Aromatic Compound degradation